One subsystem of AGORA2 Streptococcus agalactiae LMG 15092, a genome-scale metabolic model of Streptococcus agalactiae LMG 15092, version 2.01: 17 reactions and 33 genes.

1. 5-dehydro-D-gluconate reductase, EC 1.1.1.69
   5-Dehydro-D-gluconate + H+ + NADPH <=> D-gluconate + NADP+  (cytosol)
   Genes: WP_000139174.1
   MetaNetX MNXR7181

2. Deoxyribokinase, EC 2.7.1.15
   ATP + 2-deoxy-D-ribose => 2-deoxy-D-ribose 5-phosphate(2-) + ADP + H+  (cytosol)
   Genes: WP_000065863.1 or SAG0088_RS117540
   Rhea 30874; KEGG R02750; MetaNetX MNXR97781

3. 2-Deoxy-D-ribose-5-phosphate acetaldehyde-lyase, EC 4.1.2.4
   2-deoxy-D-ribose 5-phosphate(2-) <=> Acetaldehyde + Glyceraldehyde 3-phosphate  (cytosol)
   Genes: SAG0088_RS120625
   MetaNetX MNXR50871

4. 2-dehydro-3-deoxy-D-gluconate-6-phosphate, EC 4.1.2.14
   2-Dehydro-3-deoxy-D-gluconate 6-phosphate <=> Glyceraldehyde 3-phosphate + Pyruvate  (cytosol)
   Genes: 1154821.3.1056_1.peg or 1154821.3.1301_1.peg
   MetaNetX MNXR55318

5. Transaldolase, EC 2.2.1.2
   Glyceraldehyde 3-phosphate + Sedoheptulose 7-phosphate <=> D-Erythrose 4-phosphate + D-Fructose 6-phosphate  (cytosol)
   Genes: 1154821.3.1035_41.peg or 1154821.3.2068_41.peg
   KEGG R01827; MetaNetX MNXR104715

6. Sedoheptulose 1,7-bisphosphate D-glyceraldehyde-3-phosphate-lyase, EC 4.1.2.13
   Sedoheptulose 1,7-bisphosphate <=> Dihydroxyacetone phosphate + D-Erythrose 4-phosphate  (cytosol)
   Genes: SAG0088_RS117500
   MetaNetX MNXR2186

7. Transketolase, EC 2.2.1.1
   D-Erythrose 4-phosphate + D-xylulose 5-phosphate(2-) <=> D-Fructose 6-phosphate + Glyceraldehyde 3-phosphate  (cytosol)
   Genes: 1154821.3.1726_44.peg or 1154821.3.2064_42.peg or 1154821.3.2065_42.peg or 1154821.3.2066_42.peg or 1154821.3.2067_42.peg or 1154821.3.2131_43.peg or 1154821.3.2132_44.peg or 1154821.3.334_42.peg
   KEGG R01830; MetaNetX MNXR104869

8. Transketolase, EC 2.2.1.1
   alpha-D-Ribose 5-phosphate + D-xylulose 5-phosphate(2-) <=> Glyceraldehyde 3-phosphate + Sedoheptulose 7-phosphate  (cytosol)
   Genes: 1154821.3.1726_44.peg or 1154821.3.2064_42.peg or 1154821.3.2065_42.peg or 1154821.3.2066_42.peg or 1154821.3.2067_42.peg or 1154821.3.2131_43.peg or 1154821.3.2132_44.peg or 1154821.3.334_42.peg
   MetaNetX MNXR104868

9. ATPSedoheptulose 7-phosphate 1-phosphotransferase, EC 2.7.1.11
   ATP + Sedoheptulose 7-phosphate => ADP + H+ + Sedoheptulose 1,7-bisphosphate  (cytosol)
   Genes: SAG0088_RS119765 or SAG0088_RS116720
   MetaNetX MNXR4174

10. ATP:Sedoheptulose 1-Phosphotransferase, EC 2.7.1.3
   Sedoheptulose + ATP <=> Sedoheptulose 1-phosphate + ADP + H+  (cytosol)
   Genes: SAG0088_RS119810
   KEGG R03819

11. Ribokinase, EC 2.7.1.15
   ATP + D-ribose => ADP + H+ + alpha-D-Ribose 5-phosphate  (cytosol)
   Genes: SAG0088_RS117540 or WP_000065863.1
   MetaNetX MNXR103431

12. Phosphoribosylpyrophosphate Synthetase, EC 2.7.6.1
   ATP + alpha-D-Ribose 5-phosphate <=> AMP + H+ + 5-Phospho-alpha-D-ribose 1-diphosphate  (cytosol)
   Genes: SAG0088_RS112640 or SAG0088_RS119120
   MetaNetX MNXR103215

13. Ribose-5-Phosphate Isomerase, EC 5.3.1.6
   alpha-D-Ribose 5-phosphate <=> D-ribulose 5-phosphate(2-)  (cytosol)
   Genes: 1154821.3.519_39.peg
   MetaNetX MNXR104084

14. Ribulose 5-Phosphate 3-Epimerase, EC 5.1.3.1
   D-ribulose 5-phosphate(2-) <=> D-xylulose 5-phosphate(2-)  (cytosol)
   Genes: (SAG0088_RS120165 or WP_000106178.1 or SAG0088_RS111710) or (SAG0088_RS119230 or WP_000139163.1)
   KEGG R01529; MetaNetX MNXR104083

15. D-Xylulose 5-phosphate D-glyceraldehyde-3-phosphate-lyase, EC 4.1.2.22
   phosphate + D-xylulose 5-phosphate(2-) => Acetyl phosphate + Glyceraldehyde 3-phosphate + H2O  (cytosol)
   Genes: SAG0088_RS116585 or WP_001288405.1
   MetaNetX MNXR79509

16. D-Ribulokinase, EC 2.7.1.47
   ATP + D-ribulose => ADP + H+ + D-ribulose 5-phosphate(2-)  (cytosol)
   Genes: WP_000280417.1 or SAG0088_RS113235

17. Xylulokinase, EC 2.7.1.17
   ATP + D-xylulose => ADP + H+ + D-xylulose 5-phosphate(2-)  (cytosol)
   Genes: SAG0088_RS116605
   KEGG R01639; MetaNetX MNXR105255

Genes: WP_000139174.1, WP_000065863.1, SAG0088_RS117540, SAG0088_RS120625, 1154821.3.1056_1.peg, 1154821.3.1301_1.peg, SAG0088_RS117500, SAG0088_RS119810, SAG0088_RS119765, SAG0088_RS116720, SAG0088_RS112640, SAG0088_RS119120, WP_000280417.1, SAG0088_RS113235, SAG0088_RS120165, WP_000106178.1, SAG0088_RS111710, SAG0088_RS119230, WP_000139163.1, 1154821.3.519_39.peg, 1154821.3.1035_41.peg, 1154821.3.2068_41.peg, 1154821.3.1726_44.peg, 1154821.3.2064_42.peg, 1154821.3.2065_42.peg, 1154821.3.2066_42.peg, 1154821.3.2067_42.peg, 1154821.3.2131_43.peg, 1154821.3.2132_44.peg, 1154821.3.334_42.peg, SAG0088_RS116585, WP_001288405.1, SAG0088_RS116605

Subsystem: Pentose phosphate pathway